starch degradation I in Prevotella sp.
Subsystem of Prevotella_sp._TF2-5_[PrespTF25_FD]-draft (thh32/MiMiC2), a genome-scale metabolic model of Prevotella sp.. It holds 4 reactions and 1 gene.

1. alpha or beta glcosidase (acting on maltotridecaose), EC 3.2.1.1
   Maltotridecaose-e0 + 6 H2O -> 6 Maltose + D-Glucose  (extracellular space)
   Genes: scaffold00002_29960_31021

2. alpha or beta glcosidase (acting on maltooctaose), EC 3.2.1.1
   3 H2O + Maltooctaose-e0 -> 4 Maltose  (extracellular space)
   Genes: scaffold00002_29960_31021

3. alpha or beta glcosidase (acting on maltohexose), EC 3.2.1.1
   2 H2O + Maltohexaose-e0 -> 3 Maltose  (extracellular space)
   Genes: scaffold00002_29960_31021

4. alpha or beta glcosidase (acting on maltoundecaose), EC 3.2.1.1
   5 H2O + Maltoundecaose-e0 -> 5 Maltose + D-Glucose  (extracellular space)
   Genes: scaffold00002_29960_31021